Ubiquinone and other terpenoid-quinone biosynthesis in Listeria monocytogenes
Subsystem of 1639.993 (emmamglass/PATHGENN), a genome-scale metabolic model of Listeria monocytogenes. It holds 21 reactions and 22 genes.
The model file names no subsystems; reactions are grouped by the subsystem or pathway that their identifiers have in BiGG, VMH, KEGG or MetaCyc, so a group may be only a fragment of its pathway.
The model names genes by KEGG entries, such as span:AWL63_07680. These are probably homologs, not this organism's own genes.

reaction | equation | compartment | EC | gene rule | PMID
R05614 | S-Adenosyl-L-methionine + 2-Octaprenyl-3-methyl-5-hydroxy-6-methoxy-1,4-benzoquinone <-> S-Adenosyl-homocysteine + Ubiquinone-8 + 3 H+ | cytosol | 2.1.1.64 | span:AWL63_07680 | -
S-Adenosyl-L-Methionine:3-(All-Trans-Octaprenyl)Benzene-1,2-Diol 2-O-Methyltransferase | 2-Octaprenyl-6-hydroxyphenol + S-Adenosyl-L-methionine <-> 2-Octaprenyl-6-methoxyphenol + S-Adenosyl-homocysteine + H+ | cytosol | 2.1.1.222 | span:AWL63_07680 | -
S-Adenosyl-L-Methionine:3-Polyprenylcatechol 1-O-Methyltransferase; | 3-Polyprenylcatechol + S-Adenosyl-L-methionine <-> 2-Polyprenyl-6-methoxyphenol + S-Adenosyl-homocysteine + H+ | cytosol | 2.1.1.-, 2.1.1.222 | span:AWL63_07680 | -
R08781 | 2-Polyprenyl-3-methyl-5-hydroxy-6-methoxy-1,4-benzoquinone + S-Adenosyl-L-methionine <-> Q + S-Adenosyl-homocysteine | cytosol | 2.1.1.114, 2.1.1.64 | span:AWL63_07680 | -
R08774 | 2-Polyprenyl-6-methoxy-1,4-benzoquinone + S-Adenosyl-L-methionine <-> 2-Polyprenyl-3-methyl-6-methoxy-1,4-benzoquinone + S-Adenosyl-homocysteine + H+ | cytosol | 2.1.1.201 | rip:RIEPE_0542 or ppac:PAP_00210 or lmo:lmo1931 | -
S-Adenosyl-L-Methione:Demethylmenaquinone Methyltransferase | S-Adenosyl-L-methionine + 2dmmq7 <-> S-Adenosyl-homocysteine + H+ + mql7 | cytosol | 2.1.1.163 | rip:RIEPE_0542 or ppac:PAP_00210 or lmo:lmo1931 | -
S-adenosyl-L-methione:demethylmenaquinol methyltransferase | Demethylmenaquinol + S-Adenosyl-L-methionine <-> S-Adenosyl-homocysteine + H+ + Menaquinol | cytosol | 2.1.1.163 | rip:RIEPE_0542 or ppac:PAP_00210 or lmo:lmo1931 | -
Nadh:Menaquinone Oxidoreductase | NADH + H+ + mql7 <-> NAD + Menaquinol | cytosol | 1.6.5.2 | cpip:CJF12_05165 or lmt:LMRG_02813 or dgi:Desgi_2643 or lmt:LMRG_00129 | -
Tyrosine Transaminase | L-Tyrosine + 2-Oxoglutarate <-> p-hydroxyphenylpyruvate + L-Glutamate | cytosol | 2.6.1.1, 2.6.1.5, 2.6.1.57 | pfu:PF0522 or mdv:C5Q96_00430 or lmt:LMRG_01072 or lmn:LM5578_2098 | -
rxn03397_c | 2-Octaprenyl-6-methoxy-1,4-benzoquinone + S-Adenosyl-L-methionine -> 2-Octaprenyl-3-methyl-6-methoxy-1,4-benzoquinone + S-Adenosyl-homocysteine + H+ | cytosol | 2.1.1.201 | rip:RIEPE_0542 or ppac:PAP_00210 or lmo:lmo1931 | -
4-Hydroxybenzoyl-CoA hydrolase | 4-Hydroxybenzoyl-CoA + H2O -> 4-Hydroxybenzoate + CoA + H+ | cytosol | 3.1.2.23 | pbb:AKN87_06390 | -
chorismate pyruvate-lyase (4-hydroxybenzoate-forming) | Pyruvate + 4-Hydroxybenzoate -> Chorismate | cytosol | 4.1.3.40 | - | -
Menf | Chorismate <-> Isochorismate | cytosol | 5.4.4.2, 5.4.99.6 | lmn:LM5578_1823 | -
Sephchc Synthase | 2-Oxoglutarate + H+ + Isochorismate -> CO2 + 2-Succinyl-5-enolpyruvyl-6-hydroxy-3-cyclohexene-1-carboxylate | cytosol | 2.2.1.9 | lmt:LMRG_01292 | -
5-Enolpyruvoyl-6-Hydroxy-2-Succinylcyclohex-3-Ene-1-Carboxylate Pyruvate-Lyase [(1R,6R)-6-Hydroxy-2-Succinylcyclohexa-2,4-Diene-1-Carboxylate-Forming] | 2-Succinyl-5-enolpyruvyl-6-hydroxy-3-cyclohexene-1-carboxylate -> Pyruvate + SHCHC | cytosol | 4.2.99.20 | lmt:LMRG_01293 | -
(1R,6R)-6-hydroxy-2-succinylcyclohexa-2,4-diene-1-carboxylate hydrolyase (2-succinylbenzoate-forming) | SHCHC -> Succinylbenzoate + H2O | cytosol | 4.2.1.113 | lmt:LMRG_01728 | -
O-Succinylbenzoate:CoA ligase (AMP-forming) | Succinylbenzoate + ATP + CoA -> Succinylbenzoyl-CoA + PPi + AMP + H+ | cytosol | 6.2.1.26 | lmoc:LMOSLCC5850_1735 | -
Naphthoate Synthase | H+ + Succinylbenzoyl-CoA <-> 1,4-Dihydroxy-2-naphthoyl-CoA + H2O | cytosol | 4.1.3.36 | lmo:lmo1673 | -
1,4-dihydroxy-2-naphthoyl-CoA hydrolase | H2O + 1,4-Dihydroxy-2-naphthoyl-CoA -> CoA + H+ + 1-4-Dihydroxy-2-naphthoate | cytosol | 3.1.2.28 | jeo:JMA_25900 | -
rxn04673 | 1-4-Dihydroxy-2-naphthoate + Phytyl diphosphate -> Demethylphylloquinone + CO2 + PPi + 2 H+ | cytosol | 2.5.1.- | lmo:lmo1677 or cml:BN424_3470 | -
rxn04674 | S-Adenosyl-L-methionine + Demethylphylloquinone -> Vitamin K1 + S-Adenosyl-homocysteine + H+ | cytosol | 2.1.1.163 | rip:RIEPE_0542 or ppac:PAP_00210 or lmo:lmo1931 | -